28133.89 (emmamglass/ProbioticsAndWomensHealth): Transport
Organism: Prevotella nigrescens
45 reactions.
The model file names no subsystems; reactions are grouped by the subsystem or pathway that their identifiers have in BiGG, VMH, KEGG or MetaCyc, so a group may be only a fragment of its pathway.

reaction | equation | compartment | EC | gene rule | PMID
rxn30509_c: Oxaloacetate Decarboxylase (na pump) | Oxaloacetate [extracellular] + H+ [extracellular] + 2 Na+ [extracellular] <-> 2 Na+ [cytosol] + CO2 [cytosol] + Pyruvate [cytosol] | several | - | - | -
rxn05165_c: Nonpolar-Amino-Acid-Transporting Atpase | L-Proline [extracellular] + H2O [extracellular] + ATP [cytosol] -> ADP [cytosol] + Phosphate [cytosol] + H+ [cytosol] + L-Proline [cytosol] | several | 3.6.3.22 | - | -
rxn31584_c: Light_rxn_1 | 2 NADPH [cytosol] + O2 [cytosol] + 14 H+ [cytosol] -> 2 H2O [extracellular] + 2 NADP [cytosol] + 12 H+ [extracellular] | several | - | - | -
rxn10571_c: Atp Phosphohydrolase (Mg2+-Importing) | H2O [extracellular] + ATP [cytosol] + Mg [extracellular] -> ADP [cytosol] + Phosphate [cytosol] + H+ [cytosol] + Mg [cytosol] | several | 3.6.3.2, 7.2.2.m | - | -
rxn30532_c: Trithionate Reductase | Trithionate [extracellular] + Ubiquinol-8 [extracellular] <-> Sulfite [cytosol] + H2S2O3 [cytosol] + Ubiquinone-8 [cytosol] | several | - | - | -
rxn05223_c: Biotin ABC transporter | BIOT [extracellular] + H2O [extracellular] + ATP [cytosol] -> ADP [cytosol] + Phosphate [cytosol] + H+ [cytosol] + BIOT [cytosol] | several | - | - | -
rxn05242_c: L-Valine Transport In Via Sodium Symport | L-Valine [extracellular] + Na+ [extracellular] <-> L-Valine [cytosol] + Na+ [cytosol] | several | - | - | -
rxn05149_c: Abc-Type Manganese Permease Complex | Mn2+ [extracellular] + H2O [extracellular] + ATP [cytosol] <-> Mn2+ [cytosol] + ADP [cytosol] + Phosphate [cytosol] + H+ [cytosol] | several | 3.6.3.35, 3.A.1.15.-, 7.2.2.c | - | -
rxn13097_c: Vitamin B6 Transport (Plasma Membrane) | Pyridoxol [extracellular] <-> Pyridoxol [cytosol] | several | - | - | -
rxn05166_c: Rxnbwi-115367.Ce | Co2+ [extracellular] + H2O [extracellular] + ATP [cytosol] <-> ADP [cytosol] + Phosphate [cytosol] + H+ [cytosol] + Co2+ [cytosol] | several | - | - | -
rxn29082_c: TRANS-RXN-227.cm | Citrulline [extracellular] <-> Citrulline [cytosol] | several | - | - | -
rxn08293_c: deoxyadenosine transport via diffusion (extracellular to periplasm) | Deoxyadenosine [extracellular] <-> Deoxyadenosine [cytosol] | several | - | - | -
rxn09339_c: L-tyrosine transport via diffusion (extracellular to periplasm) | L-Tyrosine [extracellular] <-> L-Tyrosine [cytosol] | several | - | - | -
rxn05513_c: calcium efflux  via ABC system | H2O [extracellular] + ATP [cytosol] + Ca2+ [extracellular] <-> ADP [cytosol] + Phosphate [cytosol] + Ca2+ [cytosol] + H+ [cytosol] | several | 3.6.3.-, 3.6.3.8, 7.2.2.h | - | -
rxn47471_c: Cotransport of L-methionine and H+ | 2 L-Methionine [extracellular] + 2 H+ [extracellular] <-> 2 L-Methionine [cytosol] + 2 H+ [cytosol] | several | - | - | -
rxn18585_c: Nonpolar-Amino-Acid-Transporting Atpase | L-Tryptophan [extracellular] + H2O [extracellular] + ATP [cytosol] -> ADP [cytosol] + Phosphate [cytosol] + L-Tryptophan [cytosol] + H+ [cytosol] | several | 3.6.3.22 | - | -
rxn09018_c: nitrite Reductase (Ubiquinole-8, periplasm) | Nitrite [extracellular] + H+ [extracellular] + 3 Ubiquinol-8 [extracellular] -> 2 H2O [cytosol] + NH3 [cytosol] + 3 Ubiquinone-8 [cytosol] | several | - | - | -
rxn05224_c: Riboflavin permease | Riboflavin [extracellular] <-> Riboflavin [cytosol] | several | - | - | -
rxn47859_c: Cotransport of L-alanine and H+ | 2 L-Alanine [extracellular] + 2 H+ [extracellular] <-> 2 L-Alanine [cytosol] + 2 H+ [cytosol] | several | - | - | -
rxn05562_c: Glucose-1-phosphate transport via phosphate antiport | Glucose-1-phosphate [extracellular] + 2 Phosphate [extracellular] <-> 2 Phosphate [cytosol] + Glucose-1-phosphate [cytosol] | several | - | - | -
rxn12582_c: D-Glucose 1-phosphate transport via proton symport | H+ [extracellular] + Glucose-1-phosphate [extracellular] <-> H+ [cytosol] + Glucose-1-phosphate [cytosol] | several | - | - | -
rxn29888_c: Folate Transport (Plasma Membrane) | Folate [extracellular] <-> Folate [cytosol] | several | - | - | -
rxn08537_c: D-fructose transport via diffusion (extracellular to periplasm) | D-Fructose [extracellular] <-> D-Fructose [cytosol] | several | - | - | -
rxn40745_c: Cotransport of L-phenylalanine and H+ | 2 L-Phenylalanine [extracellular] + 2 H+ [extracellular] <-> 2 L-Phenylalanine [cytosol] + 2 H+ [cytosol] | several | - | - | -
rxn47074_c: Cotransport of L-cysteine and H+ | 2 L-Cysteine [extracellular] + 2 H+ [extracellular] <-> 2 H+ [cytosol] + 2 L-Cysteine [cytosol] | several | - | - | -
rxn44825_c: Cotransport of L-histidine and H+ | 2 H+ [extracellular] + 2 L-Histidine [extracellular] <-> 2 H+ [cytosol] + 2 L-Histidine [cytosol] | several | - | - | -
rxn09228_c: ribose transport via diffusion (extracellular to periplasm) | D-Ribose [extracellular] <-> D-Ribose [cytosol] | several | - | - | -
rxn10867_c: Nicotinamide Transport | Nicotinamide [extracellular] <-> Nicotinamide [cytosol] | several | - | - | -
rxn05145_c: Phosphate-Transporting Atpase | H2O [extracellular] + Phosphate [extracellular] + ATP [cytosol] -> ADP [cytosol] + 2 Phosphate [cytosol] + H+ [cytosol] | several | 3.6.3.27, 3.A.1.7.-, 7.3.2.1 | - | -
rxn08317_c: deoxycytidine transport via diffusion (extracellular to periplasm) | Deoxycytidine [extracellular] <-> Deoxycytidine [cytosol] | several | - | - | -
rxn46214_c: Cotransport of L-leucine and H+ | 2 H+ [extracellular] + 2 L-Leucine [extracellular] <-> 2 H+ [cytosol] + 2 L-Leucine [cytosol] | several | - | - | -
rxn12545_c: 3-Oxalomalate transport via proton symport | 3-Oxalomalate [extracellular] + 3 H+ [extracellular] <-> 3 H+ [cytosol] + 3-Oxalomalate [cytosol] | several | - | - | -
rxn09733_c: oxaloacetate transport, mitochondrial | Oxaloacetate [extracellular] + H+ [extracellular] <-> Oxaloacetate [cytosol] + H+ [cytosol] | several | - | - | -
rxn05625_c: Nitrite Transport In Via Proton Symport, Reversible | Nitrite [extracellular] + H+ [extracellular] <-> H+ [cytosol] + Nitrite [cytosol] | several | - | - | -
rxn05177_c: Thiamine Transport Via Abc System | Thiamin [extracellular] + H2O [extracellular] + ATP [cytosol] -> ADP [cytosol] + Phosphate [cytosol] + H+ [cytosol] + Thiamin [cytosol] | several | 7.6.2.p | - | -
rxn08233_c: Chloride/Proton Antiport | 2 Cl- [extracellular] + H+ [extracellular] <-> H+ [cytosol] + 2 Cl- [cytosol] | several | - | - | -
rxn08856_c: L-lysine transport via diffusion (extracellular to periplasm) | L-Lysine [extracellular] <-> L-Lysine [cytosol] | several | - | - | -
rxn05508_c: Trans-Rxnbwi-115637.Ce.Maizeexp.Asn_Asn | H+ [extracellular] + L-Asparagine [extracellular] <-> H+ [cytosol] + L-Asparagine [cytosol] | several | - | - | -
rxn42988_c: Cotransport of L-serine and H+ | 2 L-Serine [extracellular] + 2 H+ [extracellular] <-> 2 L-Serine [cytosol] + 2 H+ [cytosol] | several | - | - | -
rxn05226_c: D-Glucose Transport Via Pep:Pyr Pts | D-Glucose [extracellular] + Phosphoenolpyruvate [cytosol] -> Pyruvate [cytosol] + D-glucose-6-phosphate [cytosol] | several | - | - | -
rxn05300_c: Trans-Rxnbwi-115637.Ce.Maizeexp.Thr_Thr | H+ [extracellular] + L-Threonine [extracellular] <-> H+ [cytosol] + L-Threonine [cytosol] | several | - | - | -
rxn09865_c: aspartate-glutamate peroxisomal shuttle | L-Glutamate [extracellular] + L-Aspartate [extracellular] <-> L-Glutamate [cytosol] + L-Aspartate [cytosol] | several | - | - | -
rxn42058_c: Cotransport of L-glycine and H+ | 2 Glycine [extracellular] + 2 H+ [extracellular] <-> 2 Glycine [cytosol] + 2 H+ [cytosol] | several | - | - | -
rxn27379_c: sodium independent glutamine/arginine exchange | L-Arginine [extracellular] + L-Glutamine [extracellular] <-> L-Arginine [cytosol] + L-Glutamine [cytosol] | several | - | - | -
rxn05244_c: Trans-Rxnbwi-115637.Ce.Maizeexp.Ile_Ile | H+ [extracellular] + L-Isoleucine [extracellular] <-> H+ [cytosol] + L-Isoleucine [cytosol] | several | - | - | -